Pathway: Methane metabolism - Helicobacter pylori F32
KEGG pathway heq00680
Organism: Helicobacter pylori F32 (Prokaryotes > Bacteria > Campylobacterota > Helicobacter)
Projected from a reference pathway through KEGG orthologs, so not all of it need apply to this organism.
Class: Metabolism > Energy metabolism

Serine biosynthesis, glycerate-3P => serine (module M00020, partly present):
Step 1: 3-Phospho-D-glycerate => 3-Phosphonooxypyruvate. 3-Phospho-D-glycerate + NAD+ <=> 3-Phosphonooxypyruvate + NADH + H+ (R01513, EC 1.1.1.95). Catalysed by D-3-phosphoglycerate dehydrogenase / 2-oxoglutarate reductase: serA (HPF32_0347).
Step 2: 3-Phosphonooxypyruvate => O-Phospho-L-serine. Reaction R04173. No gene is listed for this step.
Step 3: O-Phospho-L-serine => L-Serine. O-Phospho-L-serine + H2O <=> L-Serine + Orthophosphate (R00582, EC 3.1.3.3). Catalysed by phosphoserine phosphatase: serB (HPF32_0667).

Formaldehyde assimilation, xylulose monophosphate pathway (module M00344, partly present):
Step 1: Formaldehyde => Glycerone. Reaction R01440. No gene is listed for this step.
Step 2: Glycerone => Glycerone phosphate. Reaction R01011. No gene is listed for this step.
Step 3: Glycerone phosphate <=> D-Fructose 1,6-bisphosphate. D-Fructose 1,6-bisphosphate <=> Glycerone phosphate + D-Glyceraldehyde 3-phosphate (R01068, EC 4.1.2.13). Catalysed by fructose-bisphosphate aldolase, class II: fba (HPF32_0184).
Step 4: D-Fructose 1,6-bisphosphate => D-Fructose 6-phosphate. D-Fructose 1,6-bisphosphate + H2O <=> D-Fructose 6-phosphate + Orthophosphate (R00762, EC 3.1.3.11). Catalysed by fructose-1,6-bisphosphatase I: fbp (HPF32_1438).

Further reactions:
- Glycine => L-Serine. 5,10-Methylenetetrahydrofolate + Glycine + H2O <=> Tetrahydrofolate + L-Serine (R00945, EC 2.1.2.1). Catalysed by glycine hydroxymethyltransferase: glyA (HPF32_0193).
- 2-Phospho-D-glycerate <=> Phosphoenolpyruvate. 2-Phospho-D-glycerate <=> Phosphoenolpyruvate + H2O (R00658, EC 4.2.1.11). Catalysed by enolase 1/2/3: eno (HPF32_0163).
- Acetyl phosphate <=> Acetyl-CoA. Acetyl-CoA + Orthophosphate <=> CoA + Acetyl phosphate (R00230, EC 2.3.1.8). Catalysed by phosphate acetyltransferase: ackA_pta (HPF32_0449).
- Acetate <=> Acetyl-CoA. ATP + Acetate + CoA <=> AMP + Diphosphate + Acetyl-CoA (R00235, EC 6.2.1.1). Catalysed by acetyl-CoA synthetase: acoE (HPF32_0906).
- L-Serine => 5,10-Methylenetetrahydromethanopterin. L-Serine + 5,6,7,8-Tetrahydromethanopterin <=> 5,10-Methylenetetrahydromethanopterin + Glycine + H2O (R09099, EC 2.1.2.1). Catalysed by glycine hydroxymethyltransferase: glyA.
- 2-Phospho-D-glycerate <=> 3-Phospho-D-glycerate (R01518, EC 5.4.2.12). Catalysed by 2,3-bisphosphoglycerate-independent phosphoglycerate mutase: pgm (HPF32_0387).
- Acetyl-CoA => Pyruvate. 2 Reduced ferredoxin + Acetyl-CoA + CO2 + 2 H+ <=> 2 Oxidized ferredoxin + Pyruvate + CoA (R01196, EC 1.2.7.1). Catalysed by pyruvate ferredoxin oxidoreductase alpha subunit: porA (HPF32_1047); pyruvate ferredoxin oxidoreductase beta subunit: porB (HPF32_1048); pyruvate ferredoxin oxidoreductase delta subunit: porD (HPF32_1046); pyruvate ferredoxin oxidoreductase gamma subunit: porG (HPF32_1045).
- Pyruvate => Phosphoenolpyruvate. ATP + Pyruvate + H2O <=> AMP + Phosphoenolpyruvate + Orthophosphate (R00199, EC 2.7.9.2). Catalysed by pyruvate, water dikinase: ppsA (HPF32_0130).
